One subsystem of 17522 (SBRG/Pseudomonas_putida_GEMs), a genome-scale metabolic model of an organism or community that the file does not name: 5 reactions and 4 genes.
The model file names no subsystems; reactions are grouped by the subsystem or pathway that their identifiers have in BiGG, VMH, KEGG or MetaCyc, so a group may be only a fragment of its pathway.

reaction | equation | compartment | EC | gene rule | PMID
dihydropyrimidinase 5 6 dihydrouracil | 5,6-dihydrouracil + H2O → N-Carbamoyl-beta-alanine + H+ | cytosol | 3.5.2.2 | PP_4036 | -
b ureidopropionase | N-Carbamoyl-beta-alanine + H2O + 2 H+ → Beta-Alanine + CO2 + Ammonium | cytosol | 3.5.1.6 | PP_4034 | -
dihydropyrimidinase dihydrothymine | 5,6-Dihydrothymine + H2O → 3-Ureidoisobutyrate + H+ | cytosol | 3.5.2.2 | PP_4036 | -
dihydrouracil dehydrogenase NADP | 5,6-dihydrouracil + NADP+ ⇌ H+ + NADPH + Uracil | cytosol | 1.3.1.2 | PP_4038 and PP_4037 | -
dihydrothymin dehydrogenase NADP | 5,6-Dihydrothymine + NADP+ ⇌ H+ + NADPH + Thymine | cytosol | 1.3.1.2 | PP_4038 and PP_4037 | -

Subsystem: Pyrimidine catabolism